Glycerophospholipid metabolism in an organism that the file does not name (part 8 of 8)
Subsystem of ecModel_batch_curated (Yeast-Species-GEMs, ec_yHMPu5000034710_Kluyveromyces_dobzhanskii_GEM), a genome-scale metabolic model of an organism that the file does not name. It holds 907 reactions and 36 genes.

798. MLCL (1-18:1, 2-16:1, 4-18:1):PC (1-18:1, 2-18:1) acyltransferase, mitochondrial membrane, EC 2.3.1.23
   monolysocardiolipin (1-18:1, 2-16:1, 4-18:1) + phosphatidylcholine (1-18:1, 2-18:1) => 1-acylglycerophosphocholine (18:1) + cardiolipin (1-18:1, 2-16:1, 3-18:1, 4-18:1)  (mitochondrial membrane)
   Genes: A0A0A8L2M8_9SACH

799. MLCL (1-16:0, 2-18:1, 4-18:1):PC (1-18:1, 2-16:1) acyltransferase, mitochondrial membrane (reversible), EC 2.3.1.23
   cardiolipin (1-16:0, 2-18:1, 3-16:1, 4-18:1) + 1-acylglycerophosphocholine (18:1) => monolysocardiolipin (1-16:0, 2-18:1, 4-18:1) + phosphatidylcholine (1-18:1, 2-16:1)  (mitochondrial membrane)
   Genes: A0A0A8L2M8_9SACH

800. MLCL (1-16:0, 2-18:1, 4-18:1):PC (1-16:0, 2-16:1) acyltransferase, mitochondrial membrane, EC 2.3.1.23
   monolysocardiolipin (1-16:0, 2-18:1, 4-18:1) + phosphatidylcholine (1-16:0, 2-16:1) => cardiolipin (1-16:0, 2-18:1, 3-16:1, 4-18:1) + 1-acylglycerophosphocholine (16:0)  (mitochondrial membrane)
   Genes: A0A0A8L2M8_9SACH

801. CL (1-16:0, 2-18:1, 3-16:1, 4-18:1) phospholipase (1-position), mitochondrial membrane, EC 3.5.1.-
   H2O + cardiolipin (1-16:0, 2-18:1, 3-16:1, 4-18:1) => H+ + palmitate + monolysocardiolipin (2-18:1, 3-16:1, 4-18:1)  (mitochondrial membrane)
   Genes: A0A0A8LCN2_9SACH

802. MLCL (1-16:0, 2-18:1, 4-18:1):PC (1-16:0, 2-16:1) acyltransferase, mitochondrial membrane (reversible), EC 2.3.1.23
   cardiolipin (1-16:0, 2-18:1, 3-16:1, 4-18:1) + 1-acylglycerophosphocholine (16:0) => monolysocardiolipin (1-16:0, 2-18:1, 4-18:1) + phosphatidylcholine (1-16:0, 2-16:1)  (mitochondrial membrane)
   Genes: A0A0A8L2M8_9SACH

803. MLCL (1-16:0, 2-18:1, 4-18:1):PC (1-16:1, 2-16:1) acyltransferase, mitochondrial membrane, EC 2.3.1.23
   monolysocardiolipin (1-16:0, 2-18:1, 4-18:1) + phosphatidylcholine (1-16:1, 2-16:1) => cardiolipin (1-16:0, 2-18:1, 3-16:1, 4-18:1) + 1-acylglycerophosphocholine (16:1)  (mitochondrial membrane)
   Genes: A0A0A8L2M8_9SACH

804. MLCL (1-16:0, 2-18:1, 4-18:1):PC (1-16:1, 2-16:1) acyltransferase, mitochondrial membrane (reversible), EC 2.3.1.23
   cardiolipin (1-16:0, 2-18:1, 3-16:1, 4-18:1) + 1-acylglycerophosphocholine (16:1) => monolysocardiolipin (1-16:0, 2-18:1, 4-18:1) + phosphatidylcholine (1-16:1, 2-16:1)  (mitochondrial membrane)
   Genes: A0A0A8L2M8_9SACH

805. MLCL (1-16:0, 2-18:1, 4-18:1):PC (1-18:0, 2-16:1) acyltransferase, mitochondrial membrane, EC 2.3.1.23
   monolysocardiolipin (1-16:0, 2-18:1, 4-18:1) + phosphatidylcholine (1-18:0, 2-16:1) => cardiolipin (1-16:0, 2-18:1, 3-16:1, 4-18:1) + 1-acylglycerophosphocholine (18:0)  (mitochondrial membrane)
   Genes: A0A0A8L2M8_9SACH

806. MLCL (1-16:0, 2-18:1, 4-18:1):PC (1-18:0, 2-16:1) acyltransferase, mitochondrial membrane (reversible), EC 2.3.1.23
   cardiolipin (1-16:0, 2-18:1, 3-16:1, 4-18:1) + 1-acylglycerophosphocholine (18:0) => monolysocardiolipin (1-16:0, 2-18:1, 4-18:1) + phosphatidylcholine (1-18:0, 2-16:1)  (mitochondrial membrane)
   Genes: A0A0A8L2M8_9SACH

807. MLCL (1-16:0, 2-18:1, 4-18:1):PC (1-18:1, 2-16:1) acyltransferase, mitochondrial membrane, EC 2.3.1.23
   monolysocardiolipin (1-16:0, 2-18:1, 4-18:1) + phosphatidylcholine (1-18:1, 2-16:1) => cardiolipin (1-16:0, 2-18:1, 3-16:1, 4-18:1) + 1-acylglycerophosphocholine (18:1)  (mitochondrial membrane)
   Genes: A0A0A8L2M8_9SACH

808. MLCL (1-16:0, 2-18:1, 4-18:1):PC (1-18:1, 2-18:1) acyltransferase, mitochondrial membrane (reversible), EC 2.3.1.23
   1-acylglycerophosphocholine (18:1) + cardiolipin (1-16:0, 2-18:1, 3-18:1, 4-18:1) => monolysocardiolipin (1-16:0, 2-18:1, 4-18:1) + phosphatidylcholine (1-18:1, 2-18:1)  (mitochondrial membrane)
   Genes: A0A0A8L2M8_9SACH

809. MLCL (1-16:0, 2-18:1, 4-18:1):PC (1-16:0, 2-18:1) acyltransferase, mitochondrial membrane, EC 2.3.1.23
   monolysocardiolipin (1-16:0, 2-18:1, 4-18:1) + phosphatidylcholine (1-16:0, 2-18:1) => 1-acylglycerophosphocholine (16:0) + cardiolipin (1-16:0, 2-18:1, 3-18:1, 4-18:1)  (mitochondrial membrane)
   Genes: A0A0A8L2M8_9SACH

810. MLCL (1-18:0, 2-16:1, 4-18:1):PC (1-16:0, 2-18:1) acyltransferase, mitochondrial membrane (reversible), EC 2.3.1.23
   1-acylglycerophosphocholine (16:0) + cardiolipin (1-18:0, 2-16:1, 3-18:1, 4-18:1) => monolysocardiolipin (1-18:0, 2-16:1, 4-18:1) + phosphatidylcholine (1-16:0, 2-18:1)  (mitochondrial membrane)
   Genes: A0A0A8L2M8_9SACH

811. MLCL (1-18:1, 2-16:1, 4-18:1):PC (1-16:0, 2-18:1) acyltransferase, mitochondrial membrane (reversible), EC 2.3.1.23
   1-acylglycerophosphocholine (16:0) + cardiolipin (1-18:1, 2-16:1, 3-18:1, 4-18:1) => monolysocardiolipin (1-18:1, 2-16:1, 4-18:1) + phosphatidylcholine (1-16:0, 2-18:1)  (mitochondrial membrane)
   Genes: A0A0A8L2M8_9SACH

812. MLCL (1-16:0, 2-18:1, 4-18:1):PC (1-16:0, 2-18:1) acyltransferase, mitochondrial membrane (reversible), EC 2.3.1.23
   1-acylglycerophosphocholine (16:0) + cardiolipin (1-16:0, 2-18:1, 3-18:1, 4-18:1) => monolysocardiolipin (1-16:0, 2-18:1, 4-18:1) + phosphatidylcholine (1-16:0, 2-18:1)  (mitochondrial membrane)
   Genes: A0A0A8L2M8_9SACH

813. MLCL (1-16:0, 2-18:1, 4-18:1):PC (1-16:1, 2-18:1) acyltransferase, mitochondrial membrane, EC 2.3.1.23
   monolysocardiolipin (1-16:0, 2-18:1, 4-18:1) + phosphatidylcholine (1-16:1, 2-18:1) => 1-acylglycerophosphocholine (16:1) + cardiolipin (1-16:0, 2-18:1, 3-18:1, 4-18:1)  (mitochondrial membrane)
   Genes: A0A0A8L2M8_9SACH

814. MLCL (1-18:0, 2-16:1, 4-18:1):PC (1-16:1, 2-18:1) acyltransferase, mitochondrial membrane (reversible), EC 2.3.1.23
   1-acylglycerophosphocholine (16:1) + cardiolipin (1-18:0, 2-16:1, 3-18:1, 4-18:1) => monolysocardiolipin (1-18:0, 2-16:1, 4-18:1) + phosphatidylcholine (1-16:1, 2-18:1)  (mitochondrial membrane)
   Genes: A0A0A8L2M8_9SACH

815. MLCL (1-16:1, 2-18:1, 4-18:1):PC (1-16:1, 2-18:1) acyltransferase, mitochondrial membrane, EC 2.3.1.23
   monolysocardiolipin (1-16:1, 2-18:1, 4-18:1) + phosphatidylcholine (1-16:1, 2-18:1) => 1-acylglycerophosphocholine (16:1) + cardiolipin (1-16:1, 2-18:1, 3-18:1, 4-18:1)  (mitochondrial membrane)
   Genes: A0A0A8L2M8_9SACH

816. MLCL (1-18:1, 2-16:1, 4-18:1):PC (1-16:1, 2-18:1) acyltransferase, mitochondrial membrane (reversible), EC 2.3.1.23
   1-acylglycerophosphocholine (16:1) + cardiolipin (1-18:1, 2-16:1, 3-18:1, 4-18:1) => monolysocardiolipin (1-18:1, 2-16:1, 4-18:1) + phosphatidylcholine (1-16:1, 2-18:1)  (mitochondrial membrane)
   Genes: A0A0A8L2M8_9SACH

817. MLCL (1-16:0, 2-18:1, 4-18:1):PC (1-16:1, 2-18:1) acyltransferase, mitochondrial membrane (reversible), EC 2.3.1.23
   1-acylglycerophosphocholine (16:1) + cardiolipin (1-16:0, 2-18:1, 3-18:1, 4-18:1) => monolysocardiolipin (1-16:0, 2-18:1, 4-18:1) + phosphatidylcholine (1-16:1, 2-18:1)  (mitochondrial membrane)
   Genes: A0A0A8L2M8_9SACH

818. MLCL (1-16:0, 2-18:1, 4-18:1):PC (1-18:1, 2-18:1) acyltransferase, mitochondrial membrane, EC 2.3.1.23
   monolysocardiolipin (1-16:0, 2-18:1, 4-18:1) + phosphatidylcholine (1-18:1, 2-18:1) => 1-acylglycerophosphocholine (18:1) + cardiolipin (1-16:0, 2-18:1, 3-18:1, 4-18:1)  (mitochondrial membrane)
   Genes: A0A0A8L2M8_9SACH

819. MLCL (1-16:1, 2-18:1, 4-18:1):PC (1-18:1, 2-18:1) acyltransferase, mitochondrial membrane (reversible), EC 2.3.1.23
   1-acylglycerophosphocholine (18:1) + cardiolipin (1-16:1, 2-18:1, 3-18:1, 4-18:1) => monolysocardiolipin (1-16:1, 2-18:1, 4-18:1) + phosphatidylcholine (1-18:1, 2-18:1)  (mitochondrial membrane)
   Genes: A0A0A8L2M8_9SACH

820. MLCL (1-16:1, 2-18:1, 4-18:1):PC (1-18:1, 2-18:1) acyltransferase, mitochondrial membrane, EC 2.3.1.23
   monolysocardiolipin (1-16:1, 2-18:1, 4-18:1) + phosphatidylcholine (1-18:1, 2-18:1) => 1-acylglycerophosphocholine (18:1) + cardiolipin (1-16:1, 2-18:1, 3-18:1, 4-18:1)  (mitochondrial membrane)
   Genes: A0A0A8L2M8_9SACH

821. MLCL (1-16:1, 2-18:1, 4-18:1):PC (1-16:0, 2-18:1) acyltransferase, mitochondrial membrane (reversible), EC 2.3.1.23
   1-acylglycerophosphocholine (16:0) + cardiolipin (1-16:1, 2-18:1, 3-18:1, 4-18:1) => monolysocardiolipin (1-16:1, 2-18:1, 4-18:1) + phosphatidylcholine (1-16:0, 2-18:1)  (mitochondrial membrane)
   Genes: A0A0A8L2M8_9SACH

822. MLCL (1-16:1, 2-18:1, 4-18:1):PC (1-16:1, 2-18:1) acyltransferase, mitochondrial membrane (reversible), EC 2.3.1.23
   1-acylglycerophosphocholine (16:1) + cardiolipin (1-16:1, 2-18:1, 3-18:1, 4-18:1) => monolysocardiolipin (1-16:1, 2-18:1, 4-18:1) + phosphatidylcholine (1-16:1, 2-18:1)  (mitochondrial membrane)
   Genes: A0A0A8L2M8_9SACH

823. MLCL (1-16:1, 2-18:1, 4-18:1):PC (1-18:0, 2-18:1) acyltransferase, mitochondrial membrane (reversible), EC 2.3.1.23
   1-acylglycerophosphocholine (18:0) + cardiolipin (1-16:1, 2-18:1, 3-18:1, 4-18:1) => monolysocardiolipin (1-16:1, 2-18:1, 4-18:1) + phosphatidylcholine (1-18:0, 2-18:1)  (mitochondrial membrane)
   Genes: A0A0A8L2M8_9SACH

824. MLCL (1-16:0, 2-18:1, 4-18:1):PC (1-18:0, 2-18:1) acyltransferase, mitochondrial membrane (reversible), EC 2.3.1.23
   1-acylglycerophosphocholine (18:0) + cardiolipin (1-16:0, 2-18:1, 3-18:1, 4-18:1) => monolysocardiolipin (1-16:0, 2-18:1, 4-18:1) + phosphatidylcholine (1-18:0, 2-18:1)  (mitochondrial membrane)
   Genes: A0A0A8L2M8_9SACH

825. CL (1-16:0, 2-16:1, 3-16:0, 4-16:1) phospholipase (3-position), mitochondrial membrane, EC 3.5.1.-
   H2O + cardiolipin (1-16:0, 2-16:1, 3-16:0, 4-16:1) => H+ + palmitate + monolysocardiolipin (1-16:0, 2-16:1, 4-16:1)  (mitochondrial membrane)
   Genes: A0A0A8LCN2_9SACH

826. CL synthase (1-16:1, 2-16:1, 3-16:0, 4-16:1), mitochondrial membrane, EC 2.7.8.41
   CDP-diacylglycerol (1-16:1, 2-16:1) + phosphatidylglycerol (1-16:0, 2-16:1) => H+ + CMP + cardiolipin (1-16:1, 2-16:1, 3-16:0, 4-16:1)  (mitochondrial membrane)
   Genes: A0A0A8LBJ9_9SACH

827. CL synthase (1-18:0, 2-16:1, 3-16:0, 4-16:1), mitochondrial membrane, EC 2.7.8.41
   CDP-diacylglycerol (1-18:0, 2-16:1) + phosphatidylglycerol (1-16:0, 2-16:1) => H+ + CMP + cardiolipin (1-18:0, 2-16:1, 3-16:0, 4-16:1)  (mitochondrial membrane)
   Genes: A0A0A8LBJ9_9SACH

828. CL (1-18:0, 2-16:1, 3-16:0, 4-16:1) phospholipase (1-position), mitochondrial membrane, EC 3.5.1.-
   H2O + cardiolipin (1-18:0, 2-16:1, 3-16:0, 4-16:1) => H+ + monolysocardiolipin (2-16:1, 3-16:0, 4-16:1) + stearate  (mitochondrial membrane)
   Genes: A0A0A8LCN2_9SACH

829. CL (1-18:0, 2-16:1, 3-16:0, 4-16:1) phospholipase (3-position), mitochondrial membrane, EC 3.5.1.-
   H2O + cardiolipin (1-18:0, 2-16:1, 3-16:0, 4-16:1) => H+ + palmitate + monolysocardiolipin (1-18:0, 2-16:1, 4-16:1)  (mitochondrial membrane)
   Genes: A0A0A8LCN2_9SACH

830. CL synthase (1-18:1, 2-16:1, 3-16:0, 4-16:1), mitochondrial membrane, EC 2.7.8.41
   CDP-diacylglycerol (1-18:1, 2-16:1) + phosphatidylglycerol (1-16:0, 2-16:1) => H+ + CMP + cardiolipin (1-18:1, 2-16:1, 3-16:0, 4-16:1)  (mitochondrial membrane)
   Genes: A0A0A8LBJ9_9SACH

831. CL synthase (1-16:0, 2-18:1, 3-16:0, 4-16:1), mitochondrial membrane, EC 2.7.8.41
   CDP-diacylglycerol (1-16:0, 2-18:1) + phosphatidylglycerol (1-16:0, 2-16:1) => H+ + CMP + cardiolipin (1-16:0, 2-18:1, 3-16:0, 4-16:1)  (mitochondrial membrane)
   Genes: A0A0A8LBJ9_9SACH

832. CL (1-16:0, 2-18:1, 3-16:0, 4-16:1) phospholipase (1-position), mitochondrial membrane, EC 3.5.1.-
   H2O + cardiolipin (1-16:0, 2-18:1, 3-16:0, 4-16:1) => H+ + palmitate + monolysocardiolipin (2-18:1, 3-16:0, 4-16:1)  (mitochondrial membrane)
   Genes: A0A0A8LCN2_9SACH

833. CL (1-16:0, 2-18:1, 3-16:0, 4-16:1) phospholipase (3-position), mitochondrial membrane, EC 3.5.1.-
   H2O + cardiolipin (1-16:0, 2-18:1, 3-16:0, 4-16:1) => H+ + palmitate + monolysocardiolipin (1-16:0, 2-18:1, 4-16:1)  (mitochondrial membrane)
   Genes: A0A0A8LCN2_9SACH

834. CL synthase (1-16:1, 2-18:1, 3-16:0, 4-16:1), mitochondrial membrane, EC 2.7.8.41
   CDP-diacylglycerol (1-16:1, 2-18:1) + phosphatidylglycerol (1-16:0, 2-16:1) => H+ + CMP + cardiolipin (1-16:1, 2-18:1, 3-16:0, 4-16:1)  (mitochondrial membrane)
   Genes: A0A0A8LBJ9_9SACH

835. PG phospholipase C (1-16:0, 2-16:1), mitochondrial membrane, EC 3.1.4.-
   H2O + phosphatidylglycerol (1-16:0, 2-16:1) => H+ + glycerol 3-phosphate + diglyceride (1-16:0, 2-16:1)  (mitochondrial membrane)
   Genes: A0A0A8KZV5_9SACH

836. phosphatidylglycerolphosphate synthase (1-16:0, 2-16:1), mitochondrial membrane (No1)
   CDP-diacylglycerol (1-16:0, 2-16:1) [mitochondrial membrane] + glycerol 3-phosphate [mitochondrial membrane] + 0.00011871 prot_A0A0A8L0X1 [cytoplasm] => H+ [mitochondrial membrane] + CMP [mitochondrial membrane] + 3-(3-sn-phosphatidyl)-sn-glycerol 1-phosphate (1-16:0, 2-16:1) [mitochondrial membrane]
   Genes: A0A0A8L0X1_9SACH

837. phosphatidylglycerolphosphate synthase (1-16:1, 2-16:1), mitochondrial membrane (No1)
   CDP-diacylglycerol (1-16:1, 2-16:1) [mitochondrial membrane] + glycerol 3-phosphate [mitochondrial membrane] + 0.00011871 prot_A0A0A8L0X1 [cytoplasm] => H+ [mitochondrial membrane] + CMP [mitochondrial membrane] + 3-(3-sn-phosphatidyl)-sn-glycerol 1-phosphate (1-16:1, 2-16:1) [mitochondrial membrane]
   Genes: A0A0A8L0X1_9SACH

838. PGP phosphatase (1-16:1, 2-16:1), mitochondrial membrane, EC 3.1.3.27
   3-(3-sn-phosphatidyl)-sn-glycerol 1-phosphate (1-16:1, 2-16:1) + H2O => phosphate + phosphatidylglycerol (1-16:1, 2-16:1)  (mitochondrial membrane)
   Genes: A0A0A8L9H3_9SACH

839. CL synthase (1-16:0, 2-16:1, 3-16:1, 4-16:1), mitochondrial membrane, EC 2.7.8.41
   CDP-diacylglycerol (1-16:0, 2-16:1) + phosphatidylglycerol (1-16:1, 2-16:1) => H+ + CMP + cardiolipin (1-16:0, 2-16:1, 3-16:1, 4-16:1)  (mitochondrial membrane)
   Genes: A0A0A8LBJ9_9SACH

840. CL synthase (1-16:1, 2-16:1, 3-16:1, 4-16:1), mitochondrial membrane, EC 2.7.8.41
   CDP-diacylglycerol (1-16:1, 2-16:1) + phosphatidylglycerol (1-16:1, 2-16:1) => H+ + CMP + cardiolipin (1-16:1, 2-16:1, 3-16:1, 4-16:1)  (mitochondrial membrane)
   Genes: A0A0A8LBJ9_9SACH

841. CL synthase (1-18:0, 2-16:1, 3-16:1, 4-16:1), mitochondrial membrane, EC 2.7.8.41
   CDP-diacylglycerol (1-18:0, 2-16:1) + phosphatidylglycerol (1-16:1, 2-16:1) => H+ + CMP + cardiolipin (1-18:0, 2-16:1, 3-16:1, 4-16:1)  (mitochondrial membrane)
   Genes: A0A0A8LBJ9_9SACH

842. CL synthase (1-18:1, 2-16:1, 3-16:1, 4-16:1), mitochondrial membrane, EC 2.7.8.41
   CDP-diacylglycerol (1-18:1, 2-16:1) + phosphatidylglycerol (1-16:1, 2-16:1) => H+ + CMP + cardiolipin (1-18:1, 2-16:1, 3-16:1, 4-16:1)  (mitochondrial membrane)
   Genes: A0A0A8LBJ9_9SACH

843. CL synthase (1-16:0, 2-18:1, 3-16:1, 4-16:1), mitochondrial membrane, EC 2.7.8.41
   CDP-diacylglycerol (1-16:0, 2-18:1) + phosphatidylglycerol (1-16:1, 2-16:1) => H+ + CMP + cardiolipin (1-16:0, 2-18:1, 3-16:1, 4-16:1)  (mitochondrial membrane)
   Genes: A0A0A8LBJ9_9SACH

844. CL synthase (1-16:1, 2-18:1, 3-16:1, 4-16:1), mitochondrial membrane, EC 2.7.8.41
   CDP-diacylglycerol (1-16:1, 2-18:1) + phosphatidylglycerol (1-16:1, 2-16:1) => H+ + CMP + cardiolipin (1-16:1, 2-18:1, 3-16:1, 4-16:1)  (mitochondrial membrane)
   Genes: A0A0A8LBJ9_9SACH

845. PG phospholipase C (1-16:1, 2-16:1), mitochondrial membrane, EC 3.1.4.-
   H2O + phosphatidylglycerol (1-16:1, 2-16:1) => H+ + glycerol 3-phosphate + diglyceride (1-16:1, 2-16:1)  (mitochondrial membrane)
   Genes: A0A0A8KZV5_9SACH

846. phosphatidylglycerolphosphate synthase (1-18:0, 2-16:1), mitochondrial membrane (No1)
   CDP-diacylglycerol (1-18:0, 2-16:1) [mitochondrial membrane] + glycerol 3-phosphate [mitochondrial membrane] + 0.00011871 prot_A0A0A8L0X1 [cytoplasm] => H+ [mitochondrial membrane] + CMP [mitochondrial membrane] + 3-(3-sn-phosphatidyl)-sn-glycerol 1-phosphate (1-18:0, 2-16:1) [mitochondrial membrane]
   Genes: A0A0A8L0X1_9SACH

847. PGP phosphatase (1-18:0, 2-16:1), mitochondrial membrane, EC 3.1.3.27
   3-(3-sn-phosphatidyl)-sn-glycerol 1-phosphate (1-18:0, 2-16:1) + H2O => phosphate + phosphatidylglycerol (1-18:0, 2-16:1)  (mitochondrial membrane)
   Genes: A0A0A8L9H3_9SACH

848. CL synthase (1-16:0, 2-16:1, 3-18:0, 4-16:1), mitochondrial membrane, EC 2.7.8.41
   CDP-diacylglycerol (1-16:0, 2-16:1) + phosphatidylglycerol (1-18:0, 2-16:1) => H+ + CMP + cardiolipin (1-16:0, 2-16:1, 3-18:0, 4-16:1)  (mitochondrial membrane)
   Genes: A0A0A8LBJ9_9SACH

849. CL (1-16:0, 2-16:1, 3-18:0, 4-16:1) phospholipase (1-position), mitochondrial membrane, EC 3.5.1.-
   H2O + cardiolipin (1-16:0, 2-16:1, 3-18:0, 4-16:1) => H+ + palmitate + monolysocardiolipin (2-16:1, 3-18:0, 4-16:1)  (mitochondrial membrane)
   Genes: A0A0A8LCN2_9SACH

850. CL (1-16:0, 2-16:1, 3-18:0, 4-16:1) phospholipase (3-position), mitochondrial membrane, EC 3.5.1.-
   H2O + cardiolipin (1-16:0, 2-16:1, 3-18:0, 4-16:1) => H+ + stearate + monolysocardiolipin (1-16:0, 2-16:1, 4-16:1)  (mitochondrial membrane)
   Genes: A0A0A8LCN2_9SACH

851. CL synthase (1-16:1, 2-16:1, 3-18:0, 4-16:1), mitochondrial membrane, EC 2.7.8.41
   CDP-diacylglycerol (1-16:1, 2-16:1) + phosphatidylglycerol (1-18:0, 2-16:1) => H+ + CMP + cardiolipin (1-16:1, 2-16:1, 3-18:0, 4-16:1)  (mitochondrial membrane)
   Genes: A0A0A8LBJ9_9SACH

852. CL synthase (1-18:0, 2-16:1, 3-18:0, 4-16:1), mitochondrial membrane, EC 2.7.8.41
   CDP-diacylglycerol (1-18:0, 2-16:1) + phosphatidylglycerol (1-18:0, 2-16:1) => H+ + CMP + cardiolipin (1-18:0, 2-16:1, 3-18:0, 4-16:1)  (mitochondrial membrane)
   Genes: A0A0A8LBJ9_9SACH

853. CL (1-18:0, 2-16:1, 3-18:0, 4-16:1) phospholipase (1-position), mitochondrial membrane, EC 3.5.1.-
   H2O + cardiolipin (1-18:0, 2-16:1, 3-18:0, 4-16:1) => H+ + monolysocardiolipin (2-16:1, 3-18:0, 4-16:1) + stearate  (mitochondrial membrane)
   Genes: A0A0A8LCN2_9SACH

854. CL (1-18:0, 2-16:1, 3-18:0, 4-16:1) phospholipase (3-position), mitochondrial membrane, EC 3.5.1.-
   H2O + cardiolipin (1-18:0, 2-16:1, 3-18:0, 4-16:1) => H+ + stearate + monolysocardiolipin (1-18:0, 2-16:1, 4-16:1)  (mitochondrial membrane)
   Genes: A0A0A8LCN2_9SACH

855. CL synthase (1-18:1, 2-16:1, 3-18:0, 4-16:1), mitochondrial membrane, EC 2.7.8.41
   CDP-diacylglycerol (1-18:1, 2-16:1) + phosphatidylglycerol (1-18:0, 2-16:1) => H+ + CMP + cardiolipin (1-18:1, 2-16:1, 3-18:0, 4-16:1)  (mitochondrial membrane)
   Genes: A0A0A8LBJ9_9SACH

856. CL synthase (1-16:0, 2-18:1, 3-18:0, 4-16:1), mitochondrial membrane, EC 2.7.8.41
   CDP-diacylglycerol (1-16:0, 2-18:1) + phosphatidylglycerol (1-18:0, 2-16:1) => H+ + CMP + cardiolipin (1-16:0, 2-18:1, 3-18:0, 4-16:1)  (mitochondrial membrane)
   Genes: A0A0A8LBJ9_9SACH

857. CL (1-16:0, 2-18:1, 3-18:0, 4-16:1) phospholipase (1-position), mitochondrial membrane, EC 3.5.1.-
   H2O + cardiolipin (1-16:0, 2-18:1, 3-18:0, 4-16:1) => H+ + palmitate + monolysocardiolipin (2-18:1, 3-18:0, 4-16:1)  (mitochondrial membrane)
   Genes: A0A0A8LCN2_9SACH

858. CL (1-16:0, 2-18:1, 3-18:0, 4-16:1) phospholipase (3-position), mitochondrial membrane, EC 3.5.1.-
   H2O + cardiolipin (1-16:0, 2-18:1, 3-18:0, 4-16:1) => H+ + stearate + monolysocardiolipin (1-16:0, 2-18:1, 4-16:1)  (mitochondrial membrane)
   Genes: A0A0A8LCN2_9SACH

859. CL synthase (1-16:1, 2-18:1, 3-18:0, 4-16:1), mitochondrial membrane, EC 2.7.8.41
   CDP-diacylglycerol (1-16:1, 2-18:1) + phosphatidylglycerol (1-18:0, 2-16:1) => H+ + CMP + cardiolipin (1-16:1, 2-18:1, 3-18:0, 4-16:1)  (mitochondrial membrane)
   Genes: A0A0A8LBJ9_9SACH

860. PG phospholipase C (1-18:0, 2-16:1), mitochondrial membrane, EC 3.1.4.-
   H2O + phosphatidylglycerol (1-18:0, 2-16:1) => H+ + glycerol 3-phosphate + diglyceride (1-18:0, 2-16:1)  (mitochondrial membrane)
   Genes: A0A0A8KZV5_9SACH

861. phosphatidylglycerolphosphate synthase (1-18:1, 2-16:1), mitochondrial membrane (No1)
   CDP-diacylglycerol (1-18:1, 2-16:1) [mitochondrial membrane] + glycerol 3-phosphate [mitochondrial membrane] + 0.00011871 prot_A0A0A8L0X1 [cytoplasm] => H+ [mitochondrial membrane] + CMP [mitochondrial membrane] + 3-(3-sn-phosphatidyl)-sn-glycerol 1-phosphate (1-18:1, 2-16:1) [mitochondrial membrane]
   Genes: A0A0A8L0X1_9SACH

862. PGP phosphatase (1-18:1, 2-16:1), mitochondrial membrane, EC 3.1.3.27
   3-(3-sn-phosphatidyl)-sn-glycerol 1-phosphate (1-18:1, 2-16:1) + H2O => phosphate + phosphatidylglycerol (1-18:1, 2-16:1)  (mitochondrial membrane)
   Genes: A0A0A8L9H3_9SACH

863. CL synthase (1-16:0, 2-16:1, 3-18:1, 4-16:1), mitochondrial membrane, EC 2.7.8.41
   CDP-diacylglycerol (1-16:0, 2-16:1) + phosphatidylglycerol (1-18:1, 2-16:1) => H+ + CMP + cardiolipin (1-16:0, 2-16:1, 3-18:1, 4-16:1)  (mitochondrial membrane)
   Genes: A0A0A8LBJ9_9SACH

864. CL synthase (1-16:1, 2-16:1, 3-18:1, 4-16:1), mitochondrial membrane, EC 2.7.8.41
   CDP-diacylglycerol (1-16:1, 2-16:1) + phosphatidylglycerol (1-18:1, 2-16:1) => H+ + CMP + cardiolipin (1-16:1, 2-16:1, 3-18:1, 4-16:1)  (mitochondrial membrane)
   Genes: A0A0A8LBJ9_9SACH

865. CL synthase (1-18:0, 2-16:1, 3-18:1, 4-16:1), mitochondrial membrane, EC 2.7.8.41
   CDP-diacylglycerol (1-18:0, 2-16:1) + phosphatidylglycerol (1-18:1, 2-16:1) => H+ + CMP + cardiolipin (1-18:0, 2-16:1, 3-18:1, 4-16:1)  (mitochondrial membrane)
   Genes: A0A0A8LBJ9_9SACH

866. CL synthase (1-18:1, 2-16:1, 3-18:1, 4-16:1), mitochondrial membrane, EC 2.7.8.41
   CDP-diacylglycerol (1-18:1, 2-16:1) + phosphatidylglycerol (1-18:1, 2-16:1) => H+ + CMP + cardiolipin (1-18:1, 2-16:1, 3-18:1, 4-16:1)  (mitochondrial membrane)
   Genes: A0A0A8LBJ9_9SACH

867. CL synthase (1-16:0, 2-18:1, 3-18:1, 4-16:1), mitochondrial membrane, EC 2.7.8.41
   CDP-diacylglycerol (1-16:0, 2-18:1) + phosphatidylglycerol (1-18:1, 2-16:1) => H+ + CMP + cardiolipin (1-16:0, 2-18:1, 3-18:1, 4-16:1)  (mitochondrial membrane)
   Genes: A0A0A8LBJ9_9SACH

868. CL synthase (1-16:1, 2-18:1, 3-18:1, 4-16:1), mitochondrial membrane, EC 2.7.8.41
   CDP-diacylglycerol (1-16:1, 2-18:1) + phosphatidylglycerol (1-18:1, 2-16:1) => H+ + CMP + cardiolipin (1-16:1, 2-18:1, 3-18:1, 4-16:1)  (mitochondrial membrane)
   Genes: A0A0A8LBJ9_9SACH

869. PG phospholipase C (1-18:1, 2-16:1), mitochondrial membrane, EC 3.1.4.-
   H2O + phosphatidylglycerol (1-18:1, 2-16:1) => H+ + glycerol 3-phosphate + diglyceride (1-18:1, 2-16:1)  (mitochondrial membrane)
   Genes: A0A0A8KZV5_9SACH

870. phosphatidylglycerolphosphate synthase (1-16:0, 2-18:1), mitochondrial membrane (No1)
   CDP-diacylglycerol (1-16:0, 2-18:1) [mitochondrial membrane] + glycerol 3-phosphate [mitochondrial membrane] + 0.00011871 prot_A0A0A8L0X1 [cytoplasm] => H+ [mitochondrial membrane] + CMP [mitochondrial membrane] + 3-(3-sn-phosphatidyl)-sn-glycerol 1-phosphate (1-16:0, 2-18:1) [mitochondrial membrane]
   Genes: A0A0A8L0X1_9SACH

871. PGP phosphatase (1-16:0, 2-18:1), mitochondrial membrane, EC 3.1.3.27
   3-(3-sn-phosphatidyl)-sn-glycerol 1-phosphate (1-16:0, 2-18:1) + H2O => phosphate + phosphatidylglycerol (1-16:0, 2-18:1)  (mitochondrial membrane)
   Genes: A0A0A8L9H3_9SACH

872. CL synthase (1-16:0, 2-16:1, 3-16:0, 4-18:1), mitochondrial membrane, EC 2.7.8.41
   CDP-diacylglycerol (1-16:0, 2-16:1) + phosphatidylglycerol (1-16:0, 2-18:1) => H+ + CMP + cardiolipin (1-16:0, 2-16:1, 3-16:0, 4-18:1)  (mitochondrial membrane)
   Genes: A0A0A8LBJ9_9SACH

873. CL (1-16:0, 2-16:1, 3-16:0, 4-18:1) phospholipase (1-position), mitochondrial membrane, EC 3.5.1.-
   H2O + cardiolipin (1-16:0, 2-16:1, 3-16:0, 4-18:1) => H+ + palmitate + monolysocardiolipin (2-16:1, 3-16:0, 4-18:1)  (mitochondrial membrane)
   Genes: A0A0A8LCN2_9SACH

874. CL (1-16:0, 2-16:1, 3-16:0, 4-18:1) phospholipase (3-position), mitochondrial membrane, EC 3.5.1.-
   H2O + cardiolipin (1-16:0, 2-16:1, 3-16:0, 4-18:1) => H+ + palmitate + monolysocardiolipin (1-16:0, 2-16:1, 4-18:1)  (mitochondrial membrane)
   Genes: A0A0A8LCN2_9SACH

875. CL synthase (1-16:1, 2-16:1, 3-16:0, 4-18:1), mitochondrial membrane, EC 2.7.8.41
   CDP-diacylglycerol (1-16:1, 2-16:1) + phosphatidylglycerol (1-16:0, 2-18:1) => H+ + CMP + cardiolipin (1-16:1, 2-16:1, 3-16:0, 4-18:1)  (mitochondrial membrane)
   Genes: A0A0A8LBJ9_9SACH

876. CL synthase (1-18:0, 2-16:1, 3-16:0, 4-18:1), mitochondrial membrane, EC 2.7.8.41
   CDP-diacylglycerol (1-18:0, 2-16:1) + phosphatidylglycerol (1-16:0, 2-18:1) => H+ + CMP + cardiolipin (1-18:0, 2-16:1, 3-16:0, 4-18:1)  (mitochondrial membrane)
   Genes: A0A0A8LBJ9_9SACH

877. CL (1-18:0, 2-16:1, 3-16:0, 4-18:1) phospholipase (1-position), mitochondrial membrane, EC 3.5.1.-
   H2O + cardiolipin (1-18:0, 2-16:1, 3-16:0, 4-18:1) => H+ + monolysocardiolipin (2-16:1, 3-16:0, 4-18:1) + stearate  (mitochondrial membrane)
   Genes: A0A0A8LCN2_9SACH

878. CL (1-18:0, 2-16:1, 3-16:0, 4-18:1) phospholipase (3-position), mitochondrial membrane, EC 3.5.1.-
   H2O + cardiolipin (1-18:0, 2-16:1, 3-16:0, 4-18:1) => H+ + palmitate + monolysocardiolipin (1-18:0, 2-16:1, 4-18:1)  (mitochondrial membrane)
   Genes: A0A0A8LCN2_9SACH

879. CL synthase (1-18:1, 2-16:1, 3-16:0, 4-18:1), mitochondrial membrane, EC 2.7.8.41
   CDP-diacylglycerol (1-18:1, 2-16:1) + phosphatidylglycerol (1-16:0, 2-18:1) => H+ + CMP + cardiolipin (1-18:1, 2-16:1, 3-16:0, 4-18:1)  (mitochondrial membrane)
   Genes: A0A0A8LBJ9_9SACH

880. CL synthase (1-16:0, 2-18:1, 3-16:0, 4-18:1), mitochondrial membrane, EC 2.7.8.41
   CDP-diacylglycerol (1-16:0, 2-18:1) + phosphatidylglycerol (1-16:0, 2-18:1) => H+ + CMP + cardiolipin (1-16:0, 2-18:1, 3-16:0, 4-18:1)  (mitochondrial membrane)
   Genes: A0A0A8LBJ9_9SACH

881. CL (1-16:0, 2-18:1, 3-16:0, 4-18:1) phospholipase (1-position), mitochondrial membrane, EC 3.5.1.-
   H2O + cardiolipin (1-16:0, 2-18:1, 3-16:0, 4-18:1) => H+ + palmitate + monolysocardiolipin (2-18:1, 3-16:0, 4-18:1)  (mitochondrial membrane)
   Genes: A0A0A8LCN2_9SACH

882. CL (1-16:0, 2-18:1, 3-16:0, 4-18:1) phospholipase (3-position), mitochondrial membrane, EC 3.5.1.-
   H2O + cardiolipin (1-16:0, 2-18:1, 3-16:0, 4-18:1) => H+ + palmitate + monolysocardiolipin (1-16:0, 2-18:1, 4-18:1)  (mitochondrial membrane)
   Genes: A0A0A8LCN2_9SACH

883. CL synthase (1-16:1, 2-18:1, 3-16:0, 4-18:1), mitochondrial membrane, EC 2.7.8.41
   CDP-diacylglycerol (1-16:1, 2-18:1) + phosphatidylglycerol (1-16:0, 2-18:1) => H+ + CMP + cardiolipin (1-16:1, 2-18:1, 3-16:0, 4-18:1)  (mitochondrial membrane)
   Genes: A0A0A8LBJ9_9SACH

884. PG phospholipase C (1-16:0, 2-18:1), mitochondrial membrane, EC 3.1.4.-
   H2O + phosphatidylglycerol (1-16:0, 2-18:1) => H+ + glycerol 3-phosphate + diglyceride (1-16:0, 2-18:1)  (mitochondrial membrane)
   Genes: A0A0A8KZV5_9SACH

885. phosphatidylglycerolphosphate synthase (1-16:1, 2-18:1), mitochondrial membrane (No1)
   CDP-diacylglycerol (1-16:1, 2-18:1) [mitochondrial membrane] + glycerol 3-phosphate [mitochondrial membrane] + 0.00011871 prot_A0A0A8L0X1 [cytoplasm] => H+ [mitochondrial membrane] + CMP [mitochondrial membrane] + 3-(3-sn-phosphatidyl)-sn-glycerol 1-phosphate (1-16:1, 2-18:1) [mitochondrial membrane]
   Genes: A0A0A8L0X1_9SACH

886. PGP phosphatase (1-16:1, 2-18:1), mitochondrial membrane, EC 3.1.3.27
   3-(3-sn-phosphatidyl)-sn-glycerol 1-phosphate (1-16:1, 2-18:1) + H2O => phosphate + phosphatidylglycerol (1-16:1, 2-18:1)  (mitochondrial membrane)
   Genes: A0A0A8L9H3_9SACH

887. CL synthase (1-16:0, 2-16:1, 3-16:1, 4-18:1), mitochondrial membrane, EC 2.7.8.41
   CDP-diacylglycerol (1-16:0, 2-16:1) + phosphatidylglycerol (1-16:1, 2-18:1) => H+ + CMP + cardiolipin (1-16:0, 2-16:1, 3-16:1, 4-18:1)  (mitochondrial membrane)
   Genes: A0A0A8LBJ9_9SACH

888. CL synthase (1-16:1, 2-16:1, 3-16:1, 4-18:1), mitochondrial membrane, EC 2.7.8.41
   CDP-diacylglycerol (1-16:1, 2-16:1) + phosphatidylglycerol (1-16:1, 2-18:1) => H+ + CMP + cardiolipin (1-16:1, 2-16:1, 3-16:1, 4-18:1)  (mitochondrial membrane)
   Genes: A0A0A8LBJ9_9SACH

889. CL synthase (1-18:0, 2-16:1, 3-16:1, 4-18:1), mitochondrial membrane, EC 2.7.8.41
   CDP-diacylglycerol (1-18:0, 2-16:1) + phosphatidylglycerol (1-16:1, 2-18:1) => H+ + CMP + cardiolipin (1-18:0, 2-16:1, 3-16:1, 4-18:1)  (mitochondrial membrane)
   Genes: A0A0A8LBJ9_9SACH

890. CL synthase (1-18:1, 2-16:1, 3-16:1, 4-18:1), mitochondrial membrane, EC 2.7.8.41
   CDP-diacylglycerol (1-18:1, 2-16:1) + phosphatidylglycerol (1-16:1, 2-18:1) => H+ + CMP + cardiolipin (1-18:1, 2-16:1, 3-16:1, 4-18:1)  (mitochondrial membrane)
   Genes: A0A0A8LBJ9_9SACH

891. CL synthase (1-16:0, 2-18:1, 3-16:1, 4-18:1), mitochondrial membrane, EC 2.7.8.41
   CDP-diacylglycerol (1-16:0, 2-18:1) + phosphatidylglycerol (1-16:1, 2-18:1) => H+ + CMP + cardiolipin (1-16:0, 2-18:1, 3-16:1, 4-18:1)  (mitochondrial membrane)
   Genes: A0A0A8LBJ9_9SACH

892. CL synthase (1-16:1, 2-18:1, 3-16:1, 4-18:1), mitochondrial membrane, EC 2.7.8.41
   CDP-diacylglycerol (1-16:1, 2-18:1) + phosphatidylglycerol (1-16:1, 2-18:1) => H+ + CMP + cardiolipin (1-16:1, 2-18:1, 3-16:1, 4-18:1)  (mitochondrial membrane)
   Genes: A0A0A8LBJ9_9SACH

893. PG phospholipase C (1-16:1, 2-18:1), mitochondrial membrane, EC 3.1.4.-
   H2O + phosphatidylglycerol (1-16:1, 2-18:1) => H+ + glycerol 3-phosphate + diglyceride (1-16:1, 2-18:1)  (mitochondrial membrane)
   Genes: A0A0A8KZV5_9SACH

894. glycerol-3-phosphate dehydrogenase (fad) (No1)
   FAD [mitochondrion] + glycerol 3-phosphate [mitochondrion] + 7.6628e-05 prot_A0A0A8L0F8 [cytoplasm] => dihydroxyacetone phosphate [mitochondrion] + FADH2 [mitochondrion]
   Genes: A0A0A8L0F8_9SACH

895. glycerol-3-phosphate dehydrogenase (NAD) (No1)
   dihydroxyacetone phosphate [mitochondrion] + H+ [mitochondrion] + NADH [mitochondrion] + 7.1225e-07 prot_A0A0A8L3Z2 [cytoplasm] => glycerol 3-phosphate [mitochondrion] + NAD [mitochondrion]
   Genes: A0A0A8L3Z2_9SACH

896. CDP-diacylglycerol synthase (1-16:0, 2-16:1), mitochondrial membrane (No1)
   phosphatidate (1-16:0, 2-16:1) [mitochondrial membrane] + CTP [mitochondrial membrane] + H+ [mitochondrial membrane] + 3.1141e-05 prot_A0A0A8LC08 [cytoplasm] => diphosphate [mitochondrial membrane] + CDP-diacylglycerol (1-16:0, 2-16:1) [mitochondrial membrane]
   Genes: A0A0A8LC08_9SACH

897. CDP-diacylglycerol synthase (1-16:0, 2-16:1), mitochondrial membrane (reversible) (No1)
   diphosphate [mitochondrial membrane] + CDP-diacylglycerol (1-16:0, 2-16:1) [mitochondrial membrane] + 3.1141e-05 prot_A0A0A8LC08 [cytoplasm] => phosphatidate (1-16:0, 2-16:1) [mitochondrial membrane] + CTP [mitochondrial membrane] + H+ [mitochondrial membrane]
   Genes: A0A0A8LC08_9SACH

898. CDP-diacylglycerol synthase (1-16:1, 2-16:1), mitochondrial membrane (No1)
   CTP [mitochondrial membrane] + H+ [mitochondrial membrane] + phosphatidate (1-16:1, 2-16:1) [mitochondrial membrane] + 3.1141e-05 prot_A0A0A8LC08 [cytoplasm] => diphosphate [mitochondrial membrane] + CDP-diacylglycerol (1-16:1, 2-16:1) [mitochondrial membrane]
   Genes: A0A0A8LC08_9SACH

899. CDP-diacylglycerol synthase (1-16:1, 2-16:1), mitochondrial membrane (reversible) (No1)
   diphosphate [mitochondrial membrane] + CDP-diacylglycerol (1-16:1, 2-16:1) [mitochondrial membrane] + 3.1141e-05 prot_A0A0A8LC08 [cytoplasm] => CTP [mitochondrial membrane] + H+ [mitochondrial membrane] + phosphatidate (1-16:1, 2-16:1) [mitochondrial membrane]
   Genes: A0A0A8LC08_9SACH

900. CDP-diacylglycerol synthase (1-18:0, 2-16:1), mitochondrial membrane (No1)
   CTP [mitochondrial membrane] + H+ [mitochondrial membrane] + phosphatidate (1-18:0, 2-16:1) [mitochondrial membrane] + 3.1141e-05 prot_A0A0A8LC08 [cytoplasm] => diphosphate [mitochondrial membrane] + CDP-diacylglycerol (1-18:0, 2-16:1) [mitochondrial membrane]
   Genes: A0A0A8LC08_9SACH

901. CDP-diacylglycerol synthase (1-18:0, 2-16:1), mitochondrial membrane (reversible) (No1)
   diphosphate [mitochondrial membrane] + CDP-diacylglycerol (1-18:0, 2-16:1) [mitochondrial membrane] + 3.1141e-05 prot_A0A0A8LC08 [cytoplasm] => CTP [mitochondrial membrane] + H+ [mitochondrial membrane] + phosphatidate (1-18:0, 2-16:1) [mitochondrial membrane]
   Genes: A0A0A8LC08_9SACH

902. CDP-diacylglycerol synthase (1-18:1, 2-16:1), mitochondrial membrane (No1)
   CTP [mitochondrial membrane] + H+ [mitochondrial membrane] + phosphatidate (1-18:1, 2-16:1) [mitochondrial membrane] + 3.1141e-05 prot_A0A0A8LC08 [cytoplasm] => diphosphate [mitochondrial membrane] + CDP-diacylglycerol (1-18:1, 2-16:1) [mitochondrial membrane]
   Genes: A0A0A8LC08_9SACH

903. CDP-diacylglycerol synthase (1-18:1, 2-16:1), mitochondrial membrane (reversible) (No1)
   diphosphate [mitochondrial membrane] + CDP-diacylglycerol (1-18:1, 2-16:1) [mitochondrial membrane] + 3.1141e-05 prot_A0A0A8LC08 [cytoplasm] => CTP [mitochondrial membrane] + H+ [mitochondrial membrane] + phosphatidate (1-18:1, 2-16:1) [mitochondrial membrane]
   Genes: A0A0A8LC08_9SACH

904. CDP-diacylglycerol synthase (1-16:0, 2-18:1), mitochondrial membrane (No1)
   CTP [mitochondrial membrane] + H+ [mitochondrial membrane] + phosphatidate (1-16:0, 2-18:1) [mitochondrial membrane] + 3.1141e-05 prot_A0A0A8LC08 [cytoplasm] => diphosphate [mitochondrial membrane] + CDP-diacylglycerol (1-16:0, 2-18:1) [mitochondrial membrane]
   Genes: A0A0A8LC08_9SACH

905. CDP-diacylglycerol synthase (1-16:0, 2-18:1), mitochondrial membrane (reversible) (No1)
   diphosphate [mitochondrial membrane] + CDP-diacylglycerol (1-16:0, 2-18:1) [mitochondrial membrane] + 3.1141e-05 prot_A0A0A8LC08 [cytoplasm] => CTP [mitochondrial membrane] + H+ [mitochondrial membrane] + phosphatidate (1-16:0, 2-18:1) [mitochondrial membrane]
   Genes: A0A0A8LC08_9SACH

906. CDP-diacylglycerol synthase (1-16:1, 2-18:1), mitochondrial membrane (No1)
   CTP [mitochondrial membrane] + H+ [mitochondrial membrane] + phosphatidate (1-16:1, 2-18:1) [mitochondrial membrane] + 3.1141e-05 prot_A0A0A8LC08 [cytoplasm] => diphosphate [mitochondrial membrane] + CDP-diacylglycerol (1-16:1, 2-18:1) [mitochondrial membrane]
   Genes: A0A0A8LC08_9SACH

907. CDP-diacylglycerol synthase (1-16:1, 2-18:1), mitochondrial membrane (reversible) (No1)
   diphosphate [mitochondrial membrane] + CDP-diacylglycerol (1-16:1, 2-18:1) [mitochondrial membrane] + 3.1141e-05 prot_A0A0A8LC08 [cytoplasm] => CTP [mitochondrial membrane] + H+ [mitochondrial membrane] + phosphatidate (1-16:1, 2-18:1) [mitochondrial membrane]
   Genes: A0A0A8LC08_9SACH